Model Exported from COBRA Toolbox (emilpaulitz/PCM): Ubiquinone and other terpenoid-quinone biosynthesis
Organism: an organism or community that the file does not name
18 reactions and 11 genes.

- [PR010401] Phytyl_diphosphate + Homogentisate → CO2, carbon dioxide + Diphosphate, Pyrophosphate + 2-Methyl-6-phytylquinol in the chloroplast. phytyl-diphosphate:homogentisate phytyltransferase (decarboxylating) (EC 2.5.1.115), encoded by At2g18950. Imported from aragem model, gpr from Uniprot
- S-Adenosylmethionine + 2-Methyl-6-phytylquinol ⇌ Adenosylhomocysteine + H+, proton + 2,3-Dimethyl-5-phytylquinol in the chloroplast. S-adenosyl-L-methionine:2-methyl-6-phytyl-1,4-benzoquinol C3-methyltransferase (EC 2.1.1.295), encoded by At3g63410.
- S-Adenosylmethionine + Demethylphylloquinol ⇌ Adenosylhomocysteine + H+, proton + Phylloquinol in the chloroplast. S-adenosyl-L-methionine:2-phytyl-1,4-naphthoquinol C-methyltransferase (EC 2.1.1.329), encoded by At1g23360.
- 2 H+, proton + Chorismate ⇌ Isochorismate in the chloroplast. chorismate hydroxymutase (EC 5.4.4.2), encoded by At1g18870 or At1g74710.
- alpha-Ketoglutarate, 2-Oxoglutarate + 2 H+, proton + Isochorismate → CO2, carbon dioxide + 2-Succinyl-5-enolpyruvyl-6-hydroxy-3-cyclohexene-1-carboxylate in the chloroplast. 2-succinyl-5-enolpyruvyl-6-hydroxy-3-cyclohexene-1-carboxylate synthase (EC 2.2.1.9), encoded by At1g68890/At1g68900. Imported from aragem model, gpr from Uniprot
- 2-Succinyl-5-enolpyruvyl-6-hydroxy-3-cyclohexene-1-carboxylate → Pyruvate + H+, proton + (1R,6R)-6-Hydroxy-2-succinylcyclohexa-2,4-diene-1-carboxylate in the chloroplast. 2-succinyl-6-hydroxy-2,4-cyclohexadiene-1-carboxylate synthase (EC 4.2.99.20), encoded by At1g68890/At1g68900. Imported from aragem model, gpr from Uniprot
- Adenosine 5-triphosphate + CoA + 3 H+, proton + 2-Succinylbenzoate → Diphosphate, Pyrophosphate + Adenosine 5-monophosphate + 2-Succinylbenzoyl-CoA in the chloroplast. O-succinylbenzoate:CoA ligase (AMP-forming) (EC 6.2.1.26), encoded by At1g30520. Imported from aragem model, gpr from Uniprot
- 2-Succinylbenzoyl-CoA → H2O, water + 1,4-Dihydroxy-2-naphthoyl-CoA in the chloroplast. 4-(2-carboxyphenyl)-4-oxobutanoyl-CoA dehydratase (cyclizing) (EC 4.1.3.36), no gene assigned. Evidence and GPR from Uniprot or BRENDA
- NADPH + H+, proton + 2-Phytyl-1,4-naphthoquinone ⇌ NADP+ + Demethylphylloquinol in the chloroplast. NADPH:demethylphylloquinone oxidoreductase (EC 1.6.5.12), encoded by At5g08740.
- S-Adenosylmethionine + 6-Geranylgeranyl-2-methylbenzene-1,4-diol ⇌ Adenosylhomocysteine + H+, proton + 6-Geranylgeranyl-2,3-dimethylbenzene-1,4-diol in the chloroplast. S-adenosyl-L-methionine:6-geranylgeranyl-2-methylbenzene-1,4-diol C3-methyltransferase (EC 2.1.1.295), encoded by At3g63410.
- NADH + H+, proton + Phylloquinone → NAD+ + Phylloquinol in the chloroplast. NADH:phylloquinone oxidoreductase (EC 1.6.5.2), no gene assigned. Evidence and GPR from Uniprot or BRENDA
- (1R,6R)-6-Hydroxy-2-succinylcyclohexa-2,4-diene-1-carboxylate → H2O, water + 2-Succinylbenzoate in the chloroplast. (1R,6R)-6-hydroxy-2-succinylcyclohexa-2,4-diene-1-carboxylate hydrolyase (2-succinylbenzoate-forming) (EC 4.2.1.113), encoded by At1g68890/At1g68900. Imported from aragem model, gpr from Uniprot
- 2,3-Dimethyl-5-phytylquinol ⇌ gamma-Tocopherol in the chloroplast. gamma-tocopherol lyase (decyclizing) (EC 5.5.1.24), encoded by At4g32770.
- S-Adenosylmethionine + gamma-Tocopherol → Adenosylhomocysteine + H+, proton + alpha-Tocopherol in the chloroplast. S-adenosyl-L-methionine:gamma-tocopherol 5-O-methyltransferase (EC 2.1.1.95), encoded by At1g64970. Imported from aragem model, gpr from Uniprot
- 2-Methyl-6-phytylquinol ⇌ delta-Tocopherol in the chloroplast. delta-tocopherol lyase (decyclizing) (EC 5.5.1.24), encoded by At4g32770.
- S-Adenosylmethionine + delta-Tocopherol → Adenosylhomocysteine + H+, proton + beta-Tocopherol in the chloroplast. S-adenosyl-L-methionine:delta-tocopherol 5-O-methyltransferase (EC 2.1.1.95), encoded by At1g64970. Imported from aragem model, gpr from Uniprot
- Geranylgeranyl_diphosphate + Homogentisate → CO2, carbon dioxide + Diphosphate, Pyrophosphate + 6-Geranylgeranyl-2-methylbenzene-1,4-diol in the chloroplast. geranylgeranyl-diphosphate:homogentisate geranylgeranyltransferase (EC 2.5.1.116), no gene assigned. Imported from aragem model, gpr from Uniprot
- [PR010401] Phytyl_diphosphate + 2-Carboxy-1,4-naphthoquinone → CO2, carbon dioxide + Diphosphate, Pyrophosphate + 2-Phytyl-1,4-naphthoquinone in the chloroplast. phytyl-diphosphate:2-carboxy-1,4-naphthoquinone phytyltransferase (EC 2.5.1.130), encoded by At1g60600. Evidence and GPR from Uniprot or BRENDA